# Cardiolipin Biosynthesis CL(i-16:0/i-16:0/i-17:0/20:0) (PW467517)

Organism: Homo sapiens
Category: Metabolic

## Description
Cardiolipin (CL) is an important component of the inner mitochondrial membrane where it constitutes about 20% of the total lipid composition. It is essential for the optimal function of numerous enzymes that are involved in mitochondrial energy metabolism (Wikipedia). Cardiolipin biosynthesis occurs mainly in the mitochondria, but there also exists an alternative synthesis route for CDP-diacylglycerol that takes place in the endoplasmic reticulum. This second route may supplement this pathway. All membrane-localized enzymes are coloured dark green in the image. First, dihydroxyacetone phosphate (or glycerone phosphate) from glycolysis is used by the cytosolic enzyme glycerol-3-phosphate dehydrogenase [NAD(+)] to synthesize sn-glycerol 3-phosphate. Second, the mitochondrial outer membrane enzyme glycerol-3-phosphate acyltransferase esterifies an acyl-group to the sn-1 position of sn-glycerol 3-phosphate to form 1-acyl-sn-glycerol 3-phosphate (lysophosphatidic acid or LPA). Third, the enzyme 1-acyl-sn-glycerol-3-phosphate acyltransferase converts LPA into phosphatidic acid (PA or 1,2-diacyl-sn-glycerol 3-phosphate) by esterifying an acyl-group to the sn-2 position of the glycerol backbone. PA is then transferred to the inner mitochondrial membrane to continue cardiolipin synthesis. Fourth, magnesium-dependent phosphatidate cytidylyltransferase catalyzes the conversion of PA into CDP-diacylglycerol. Fifth, CDP-diacylglycerol--glycerol-3-phosphate 3-phosphatidyltransferase synthesizes phosphatidylglycerophosphate (PGP). Sixth, phosphatidylglycerophosphatase and protein-tyrosine phosphatase dephosphorylates PGP to form phosphatidylglycerol (PG). Last, cardiolipin synthase catalyzes the synthesis of cardiolipin by transferring a phosphatidyl group from a second CDP-diacylglycerol to PG. It requires a divalent metal cation cofactor.

## Proteins
Glycerol-3-phosphate dehydrogenase [NAD(+)], cytoplasmic (GPD1, P21695); 1-Acyl-sn-glycerol-3-phosphate acyltransferase epsilon (AGPAT5, Q9NUQ2); Phosphatidate cytidylyltransferase 2 (CDS2, O95674); CDP-diacylglycerol--glycerol-3-phosphate 3-phosphatidyltransferase, mitochondrial (PGS1, Q32NB8); Phosphatidylglycerophosphatase and protein-tyrosine phosphatase 1 (PTPMT1, Q8WUK0); Cardiolipin synthase (CRLS1, Q9UJA2); Glycerol-3-phosphate acyltransferase

## Genes in the diagram
GPAM

## Metabolites
CDP-DG(i-16:0/i-16:0); Coenzyme A; Cytidine monophosphate; Cytidine triphosphate; Dihydroxyacetone phosphate; Glycerol 3-phosphate; Hydrogen Ion; Isohexadecanoyl-CoA; NAD; NADH; PG(16:0/16:0); Phosphate; Pyrophosphate; Water

## Reactions among these elements
1. Dihydroxyacetone phosphate + NADH => Glycerol 3-phosphate + NAD; enzyme: Glycerol-3-phosphate dehydrogenase [NAD(+)], cytoplasmic (GPD1)

## References
PMID 16678169, PMID 21173190, PMID 22409430, PMID 16460752